# De Novo Triacylglycerol Biosynthesis TG(8:0/14:0/i-13:0) (SMP0106399, PW107440)

Organism: Rattus norvegicus
Category: Metabolic

## Description
A triglyceride (TG, triacylglycerol, TAG, or triacylglyceride) is an ester derived from glycerol and three fatty acids. Triglycerides are the main constituents of body fat in humans and other animals, as well as vegetable fat. They are also present in the blood to enable the bidirectional transference of adipose fat and blood glucose from the liver, and are a major component of human skin oils (Wikipedia). De novo biosynthesis of triglycerides is also known as the phosphatidic acid pathway, and it is mainly associated with the liver and adipose tissue. All membrane-localized enzymes are coloured dark green in the image. First, dihydroxyacetone phosphate (or glycerone phosphate) from glycolysis is used by the cytosolic enzyme glycerol-3-phosphate dehydrogenase [NAD(+)] to synthesize sn-glycerol 3-phosphate. Second, the mitochondrial outer membrane enzyme glycerol-3-phosphate acyltransferase esterifies an acyl-group to the sn-1 position of sn-glycerol 3-phosphate to form 1-acyl-sn-glycerol 3-phosphate (lysophosphatidic acid or LPA). The next three steps are localized to the endoplasmic reticulum membrane. The enzyme 1-acyl-sn-glycerol-3-phosphate acyltransferase converts LPA into phosphatidic acid (1,2-diacyl-sn-glycerol 3-phosphate) by esterifying an acyl-group to the sn-2 position of the glycerol backbone. Next, magnesium-dependent phosphatidate phosphatase catalyzes the conversion of phosphatidic acid into diacylglycerol. Last, the enzyme diacylglycerol O-acyltransferase synthesizes triacylglycerol from diacylglycerol and a fatty acyl-CoA.

## Proteins
Glycerol-3-phosphate dehydrogenase [NAD(+)] (Gpd1l, D3ZAP9); Glycerol-3-phosphate acyltransferase 2, mitochondrial (Gpat2, D3ZI76); 1-acylglycerol-3-phosphate O-acyltransferase 1; Lipin 2; Diacylglycerol O-acyltransferase 1 (Dgat1, Q9ERM3)

## Metabolites
Coenzyme A; DG(8:0/14:0/0:0); Dihydroxyacetone phosphate; Glycerol 3-phosphate; Hydrogen Ion; Isotridecanoyl-CoA; LPA(8:0/0:0); NAD; NADH; Octanoyl-CoA; PA(8:0/14:0); Phosphate; TG(8:0/14:0/i-13:0); Tetradecanoyl-CoA; Water

## Reactions and transport
1. NADH + Dihydroxyacetone phosphate + Hydrogen Ion => NAD + Glycerol 3-phosphate; catalyst: Glycerol-3-phosphate dehydrogenase [NAD(+)], cytoplasmic (Gpd1l)
2. Octanoyl-CoA + Glycerol 3-phosphate => Coenzyme A + LPA(8:0/0:0); catalyst: Glycerol-3-phosphate acyltransferase 2, mitochondrial (Gpat2)
3. Transport: LPA(8:0/0:0) [Mitochondrial Outer Membrane] => LPA(8:0/0:0) [Endoplasmic Reticulum Membrane]
4. LPA(8:0/0:0) + Tetradecanoyl-CoA => Coenzyme A + PA(8:0/14:0); catalyst: 1-acylglycerol-3-phosphate O-acyltransferase 1
5. Water + PA(8:0/14:0) => DG(8:0/14:0/0:0) + Phosphate; catalyst: Lipin 2
6. Isotridecanoyl-CoA + DG(8:0/14:0/0:0) => Coenzyme A + TG(8:0/14:0/i-13:0); catalyst: Diacylglycerol O-acyltransferase (Dgat1)

## Linked pathways
Glycolysis via Dihydroxyacetone phosphate